One subsystem of Model Exported from COBRA Toolbox (emilpaulitz/PCM), a genome-scale metabolic model of an organism or community that the file does not name: 6 reactions and 1 gene.

1. L-arginine amidinohydrolase, EC 3.5.3.1
   H2O, water + L-Arginine + 0.00931979 prot_Q9ZPF5 => L-Ornithine + Urea  (chloroplast)
   Genes: At4g08870
   Note: Imported from aragem model, gpr from Uniprot

2. L-arginine amidinohydrolase (reversible), EC 3.5.3.1
   L-Ornithine + Urea + 0.00931979 prot_Q9ZPF5 => H2O, water + L-Arginine  (chloroplast)
   Genes: At4g08870
   Note: Imported from aragem model, gpr from Uniprot

3. (spontaneous) (reversible)
   H2O, water + H+, proton + (S)-1-pyrroline-5-carboxylate => L-glutamic  (chloroplast)

4. L-ornithine:2-oxo-acid aminotransferase (reversible), EC 2.6.1.13
   Glutamate + L-glutamic + 0.44804 prot_standard => alpha-Ketoglutarate, 2-Oxoglutarate + L-Ornithine + H+, proton  (chloroplast)
   Note: Evidence and GPR from Uniprot or BRENDA

5. L-ornithine:2-oxo-acid aminotransferase, EC 2.6.1.13
   alpha-Ketoglutarate, 2-Oxoglutarate + L-Ornithine + H+, proton + 0.44804 prot_standard => Glutamate + L-glutamic  (chloroplast)
   Note: Evidence and GPR from Uniprot or BRENDA

6. (spontaneous)
   L-glutamic => H2O, water + H+, proton + (S)-1-pyrroline-5-carboxylate  (chloroplast)

Subsystem: MetaCyc:L-Ndelta-acetylornithine biosynthesis